# Biosynthesis of secondary metabolites - Blochmannia endosymbiont of Camponotus modoc (part 2 of 2)
KEGG pathway bem01110
Organism: Blochmannia endosymbiont of Camponotus modoc (Prokaryotes > Bacteria > Enterobacteria > Blochmanniella)
Genes are placed on KEGG's reference pathway by orthology. The organism may not use every step.

Phenylalanine biosynthesis, chorismate => phenylpyruvate => phenylalanine (module M00024, partly present)
Step 3: Phenylpyruvate <=> L-Phenylalanine. L-Phenylalanine + 2-Oxoglutarate <=> Phenylpyruvate + L-Glutamate (R00694, EC 2.6.1.1, 2.6.1.9). Catalysed by aspartate aminotransferase: M9396_00285; histidinol-phosphate aminotransferase: hisC.

Ornithine-ammonia cycle (module M00978, partly present)
Step 1: Ammonia <=> L-Glutamine. ATP + L-Glutamate + Ammonia <=> ADP + Orthophosphate + L-Glutamine (R00253, EC 6.3.1.2). Catalysed by glutamine synthetase: glnA (M9396_02535).
Step 2: L-Glutamine <=> Carbamoyl phosphate. 2 ATP + L-Glutamine + HCO3- + H2O <=> 2 ADP + Orthophosphate + L-Glutamate + Carbamoyl phosphate (R00575, EC 6.3.5.5). Catalysed by carbamoyl-phosphate synthase large subunit: carB (M9396_01830); carbamoyl-phosphate synthase small subunit: carA (M9396_01835).
Step 3: Carbamoyl phosphate <=> L-Citrulline. Carbamoyl phosphate + L-Ornithine <=> Orthophosphate + L-Citrulline (R01398, EC 2.1.3.3). Catalysed by ornithine carbamoyltransferase: argF (M9396_02300).
Step 4: L-Citrulline <=> N-(L-Arginino)succinate. Reaction R01954. No gene is listed for this step.
Step 5: N-(L-Arginino)succinate <=> L-Arginine. Reaction R01086. No gene is listed for this step.
Step 6: L-Arginine <=> CO2 + Ammonia. Reaction R13308. No gene is listed for this step.

C10-C20 isoprenoid biosynthesis, bacteria (module M00364, partly present)
Step 1: Dimethylallyl diphosphate + Isopentenyl diphosphate <=> Geranyl diphosphate. Dimethylallyl diphosphate + Isopentenyl diphosphate <=> Diphosphate + Geranyl diphosphate (R01658, EC 2.5.1.1). Catalysed by farnesyl diphosphate synthase: ispA (M9396_01240).
Step 2: Geranyl diphosphate + Isopentenyl diphosphate <=> trans,trans-Farnesyl diphosphate. Geranyl diphosphate + Isopentenyl diphosphate <=> Diphosphate + trans,trans-Farnesyl diphosphate (R02003, EC 2.5.1.10). Catalysed by farnesyl diphosphate synthase: ispA.
Step 3: trans,trans-Farnesyl diphosphate + Isopentenyl diphosphate <=> Geranylgeranyl diphosphate. Reaction R02061. No gene is listed for this step.

Further reactions
- trans-Anhydromevalonate 5-phosphate <=> Isopentenyl phosphate. trans-Anhydromevalonate 5-phosphate <=> Isopentenyl phosphate + CO2 (R12895, EC 4.1.1.126). Catalysed by flavin prenyltransferase: M9396_00530.
- L-Glutamate <=> L-Glutamyl-tRNA(Glu). tRNA(Glu) + L-Glutamate + ATP <=> L-Glutamyl-tRNA(Glu) + Diphosphate + AMP (R05578, EC 6.1.1.17). Catalysed by glutamyl-tRNA synthetase: gltX (M9396_03160).
- Glycine <=> L-Serine. 5,10-Methylenetetrahydrofolate + Glycine + H2O <=> Tetrahydrofolate + L-Serine (R00945, EC 2.1.2.1). Catalysed by glycine hydroxymethyltransferase: M9396_02990.
- Glycine <=> Ammonia. Glycine + Tetrahydrofolate + NAD+ <=> 5,10-Methylenetetrahydrofolate + Ammonia + CO2 + NADH + H+ (R01221, EC 1.4.1.27). Catalysed by dihydrolipoyl dehydrogenase: lpdA (M9396_01685).
- Demethylmenaquinol <=> Menaquinol. Demethylmenaquinol + S-Adenosyl-L-methionine <=> Menaquinol + S-Adenosyl-L-homocysteine (R09736, EC 2.1.1.163). Catalysed by demethylmenaquinone methyltransferase / 2-methoxy-6-polyprenyl-1,4-benzoquinol methylase: ubiE.
- Anthraniloyl-CoA <=> 2-Methylquinolin-4-ol. Anthraniloyl-CoA + 2 Malonyl-CoA <=> 2-Methylquinolin-4-ol + 3 CO2 + 3 CoA (R12049, EC 2.3.1.-). Catalysed by acyl carrier protein: acpP (M9396_00385).
- Indoleglycerol phosphate <=> Indole. Indoleglycerol phosphate <=> Indole + D-Glyceraldehyde 3-phosphate (R02340, EC 4.2.1.20). Catalysed by tryptophan synthase alpha chain: trpA; tryptophan synthase beta chain: trpB.
- L-Methionine <=> S-Adenosyl-L-methionine. Orthophosphate + Diphosphate + S-Adenosyl-L-methionine <=> ATP + L-Methionine + H2O (R00177, EC 2.5.1.6). Catalysed by S-adenosylmethionine synthetase: metK (M9396_01170).
- L-Arogenate <=> L-Phenylalanine. L-Arogenate <=> L-Phenylalanine + H2O + CO2 (R00691, EC 4.2.1.51). Catalysed by chorismate mutase / prephenate dehydratase: M9396_01540.
- trans,trans-Farnesyl diphosphate <=> di-trans,poly-cis-Undecaprenyl diphosphate. trans,trans-Farnesyl diphosphate + 8 Isopentenyl diphosphate <=> di-trans,poly-cis-Undecaprenyl diphosphate + 8 Diphosphate (R06447, EC 2.5.1.31). Catalysed by undecaprenyl diphosphate synthase: uppS (M9396_01045).
- trans,trans-Farnesyl diphosphate <=> all-trans-Octaprenyl diphosphate. trans,trans-Farnesyl diphosphate + 5 Isopentenyl diphosphate <=> all-trans-Octaprenyl diphosphate + 5 Diphosphate (R09248, EC 2.5.1.90). Catalysed by octaprenyl-diphosphate synthase: ispB (M9396_01990).
- Acyl-carrier protein + Malonyl-CoA <=> Malonyl-[acyl-carrier protein]. Malonyl-CoA + Acyl-carrier protein <=> CoA + Malonyl-[acyl-carrier protein] (R01626, EC 2.3.1.39). Catalysed by [acyl-carrier-protein] S-malonyltransferase: fabD (M9396_00375).
- Acetyl-CoA <=> Malonyl-CoA. ATP + Acetyl-CoA + HCO3- <=> ADP + Orthophosphate + Malonyl-CoA (R00742, EC 6.4.1.2). Catalysed by acetyl-CoA carboxylase, biotin carboxylase subunit: accC (M9396_00970); acetyl-CoA carboxylase carboxyl transferase subunit alpha: accA (M9396_00990); acetyl-CoA carboxylase carboxyl transferase subunit beta: accD (M9396_03210); acetyl-CoA carboxylase biotin carboxyl carrier protein: accB (M9396_00965).
- Malonyl-CoA <=> Dodecanoyl-[acyl-carrier protein]. Malonyl-CoA + Acetyl-CoA <=> Dodecanoyl-[acyl-carrier protein] (R11671). Catalysed by 3-oxoacyl-[acyl-carrier protein] reductase: fabG (M9396_00380); enoyl-[acyl-carrier protein] reductase I: M9396_00275; [acyl-carrier-protein] S-malonyltransferase: fabD.
- L-Aspartate <=> Oxaloacetate. L-Aspartate + 2-Oxoglutarate <=> Oxaloacetate + L-Glutamate (R00355, EC 2.6.1.1). Catalysed by aspartate aminotransferase: M9396_00285.
- Pyruvate <=> Phosphoenolpyruvate. ATP + Pyruvate <=> ADP + Phosphoenolpyruvate (R00200, EC 2.7.1.40). Catalysed by pyruvate kinase: pyk (M9396_00130).
- Pyruvate <=> Acetyl-CoA. Pyruvate + CoA + NAD+ <=> Acetyl-CoA + CO2 + NADH + H+ (R00209, EC 1.2.1.104). Catalysed by pyruvate dehydrogenase E1 component: aceE (M9396_01675); dihydrolipoyl dehydrogenase: lpdA; pyruvate dehydrogenase E2 component (dihydrolipoyllysine-residue acetyltransferase): aceF (M9396_01680).
- 4-Coumarate <=> 4-Hydroxystyrene. 4-Coumarate <=> 4-Hydroxystyrene + CO2 (R02952, EC 4.1.1.102). Catalysed by flavin prenyltransferase: M9396_00530.
- L-Tyrosine <=> 3-(4-Hydroxyphenyl)pyruvate. L-Tyrosine + 2-Oxoglutarate <=> 3-(4-Hydroxyphenyl)pyruvate + L-Glutamate (R00734, EC 2.6.1.1, 2.6.1.9). Catalysed by aspartate aminotransferase: M9396_00285; histidinol-phosphate aminotransferase: hisC.
- Dimethylallyl diphosphate <=> tRNA containing 6-isopentenyladenosine. Dimethylallyl diphosphate + tRNA adenine <=> Diphosphate + tRNA containing 6-isopentenyladenosine (R01122, EC 2.5.1.75). Catalysed by tRNA dimethylallyltransferase: miaA (M9396_02065).
- Dimethylallyl diphosphate <=> 1-Hydroxy-2-methyl-2-butenyl 4-diphosphate. Dimethylallyl diphosphate + 2 Oxidized ferredoxin + H2O <=> 1-Hydroxy-2-methyl-2-butenyl 4-diphosphate + 2 Reduced ferredoxin + 2 H+ (R08210, EC 1.17.7.4). Catalysed by 4-hydroxy-3-methylbut-2-en-1-yl diphosphate reductase: ispH.
- 2-Oxoglutarate <=> Succinyl-CoA. 2-Oxoglutarate + CoA + NAD+ <=> Succinyl-CoA + CO2 + NADH + H+ (R08549, EC 1.2.1.105). Catalysed by 2-oxoglutarate dehydrogenase E1 component: M9396_00755; dihydrolipoyl dehydrogenase: lpdA; 2-oxoglutarate dehydrogenase E2 component (dihydrolipoamide succinyltransferase): odhB (M9396_00750).
- Heme <=> Heme O. Heme + H2O + trans,trans-Farnesyl diphosphate <=> Heme O + Diphosphate (R07411, EC 2.5.1.141). Catalysed by heme o synthase: cyoE (M9396_01225).
- 3-Phospho-D-glycerate <=> 3-Phospho-D-glyceroyl phosphate. ATP + 3-Phospho-D-glycerate <=> ADP + 3-Phospho-D-glyceroyl phosphate (R01512, EC 2.7.2.3). Catalysed by phosphoglycerate kinase: M9396_01160.
- L-Serine <=> Pyruvate. L-Serine <=> Pyruvate + Ammonia (R00220, EC 4.3.1.19). Catalysed by threonine dehydratase: ilvA (M9396_02700).
- O-Phospho-L-serine <=> 3-Phosphonooxypyruvate. O-Phospho-L-serine + 2-Oxoglutarate <=> 3-Phosphonooxypyruvate + L-Glutamate (R04173, EC 2.6.1.52). Catalysed by phosphoserine aminotransferase: serC (M9396_00490).
- L-Cystathionine <=> L-Homocysteine. L-Cystathionine + H2O <=> L-Homocysteine + Ammonia + Pyruvate (R01286, EC 4.4.1.13). Catalysed by cysteine-S-conjugate beta-lyase: metC (M9396_02125).
- 2-(2'-Methylthio)ethylmalic acid <=> 3-(2'-Methylthio)ethylmalic acid (R08620, EC 4.2.1.170). Catalysed by 3-isopropylmalate/(R)-2-methylmalate dehydratase large subunit: leuC.
- 2-Oxo-5-methylthiopentanoic acid <=> Homomethionine. 2-Oxo-5-methylthiopentanoic acid + L-Amino acid <=> Homomethionine + 2-Oxo acid (R08622, EC 2.6.1.-). Catalysed by branched-chain amino acid aminotransferase: M9396_02690.
- L-Homocysteine <=> L-Methionine. 5-Methyltetrahydropteroyltri-L-glutamate + L-Homocysteine <=> Tetrahydropteroyltri-L-glutamate + L-Methionine (R04405, EC 2.1.1.14). Catalysed by 5-methyltetrahydropteroyltriglutamate--homocysteine methyltransferase: metE (M9396_02490).
- 2-Phospho-D-glycerate <=> Phosphoenolpyruvate. 2-Phospho-D-glycerate <=> Phosphoenolpyruvate + H2O (R00658, EC 4.2.1.11). Catalysed by enolase 1/2/3: eno (M9396_01655).
- 2-Phospho-D-glycerate <=> 3-Phospho-D-glycerate (R01518, EC 5.4.2.11). Catalysed by 2,3-bisphosphoglycerate-dependent phosphoglycerate mutase: gpmA (M9396_00700).
- Ammonia <=> L-Glutamine. L-Glutamine + H2O <=> L-Glutamate + Ammonia (R00256, EC 6.3.5.5). Catalysed by carbamoyl-phosphate synthase large subunit: carB; carbamoyl-phosphate synthase small subunit: carA.
- CDP-diacylglycerol <=> Phosphatidylserine. CDP-diacylglycerol + L-Serine <=> CMP + Phosphatidylserine (R01800, EC 2.7.8.8). Catalysed by CDP-diacylglycerol---serine O-phosphatidyltransferase: pssA (M9396_02915).
- Phosphatidylserine <=> Phosphatidylethanolamine. Phosphatidylserine <=> Phosphatidylethanolamine + CO2 (R02055, EC 4.1.1.65). Catalysed by phosphatidylserine decarboxylase: asd (M9396_02090).
- Phosphatidate <=> CDP-diacylglycerol. CTP + Phosphatidate <=> Diphosphate + CDP-diacylglycerol (R01799, EC 2.7.7.41). Catalysed by phosphatidate cytidylyltransferase: M9396_01040.
- Phosphatidate <=> 1-Acyl-sn-glycerol 3-phosphate. Phosphatidate + CoA <=> 1-Acyl-sn-glycerol 3-phosphate + Acyl-CoA (R02241, EC 2.3.1.51). Catalysed by 1-acyl-sn-glycerol-3-phosphate acyltransferase: M9396_02130.
- ADP <=> ATP. ATP + NDP <=> ADP + Nucleoside triphosphate (R00331, EC 2.7.4.6). Catalysed by nucleoside-diphosphate kinase: ndk (M9396_03005).
- sn-Glycerol 3-phosphate <=> Glycerone phosphate. sn-Glycerol 3-phosphate + NAD+ <=> Glycerone phosphate + NADH + H+ (R00842, EC 1.1.1.94). Catalysed by glycerol-3-phosphate dehydrogenase (NAD(P)+): gpsA (M9396_02620).
- sn-Glycerol 3-phosphate <=> Glycerone phosphate. sn-Glycerol 3-phosphate + NADP+ <=> Glycerone phosphate + NADPH + H+ (R00844, EC 1.1.1.94). Catalysed by glycerol-3-phosphate dehydrogenase (NAD(P)+): gpsA.
- sn-Glycerol 3-phosphate <=> 1-Acyl-sn-glycerol 3-phosphate. Acyl phosphate + sn-Glycerol 3-phosphate <=> 1-Acyl-sn-glycerol 3-phosphate + Orthophosphate (R12241, EC 2.3.1.275). Catalysed by acyl phosphate:glycerol-3-phosphate acyltransferase: plsY (M9396_02160).
- D-Ribulose 5-phosphate <=> D-Xylulose 5-phosphate (R01529, EC 5.1.3.1). Catalysed by ribulose-phosphate 3-epimerase: rpe (M9396_02820).
- 2-Polyprenyl-6-methoxyphenol <=> 2-Polyprenyl-6-methoxy-1,4-benzoquinone. 2-Polyprenyl-6-methoxyphenol + Oxygen <=> 2-Polyprenyl-6-methoxy-1,4-benzoquinone + H2O (R08773, EC 1.14.13.-). Catalysed by 2-octaprenyl-6-methoxyphenol hydroxylase: ubiH.
- 2-Polyprenyl-6-methoxy-1,4-benzoquinone <=> 2-Polyprenyl-3-methyl-6-methoxy-1,4-benzoquinone. 2-Polyprenyl-6-methoxy-1,4-benzoquinone + S-Adenosyl-L-methionine <=> 2-Polyprenyl-3-methyl-6-methoxy-1,4-benzoquinone + S-Adenosyl-L-homocysteine (R08774). Catalysed by demethylmenaquinone methyltransferase / 2-methoxy-6-polyprenyl-1,4-benzoquinol methylase: ubiE.
- 2-Polyprenyl-3-methyl-6-methoxy-1,4-benzoquinone <=> 2-Polyprenyl-3-methyl-5-hydroxy-6-methoxy-1,4-benzoquinone. 2-Polyprenyl-3-methyl-6-methoxy-1,4-benzoquinone + Reduced acceptor + Oxygen <=> 2-Polyprenyl-3-methyl-5-hydroxy-6-methoxy-1,4-benzoquinone + Acceptor + H2O (R08775, EC 1.14.13.-). Catalysed by 3-demethoxyubiquinol 3-hydroxylase: M9396_00825.
- D-Fructose 6-phosphate <=> D-Fructose 1,6-bisphosphate. ATP + D-Fructose 6-phosphate <=> ADP + D-Fructose 1,6-bisphosphate (R00756, EC 2.7.1.11). Catalysed by 6-phosphofructokinase 1: pfkA (M9396_02630).
- D-Fructose 1,6-bisphosphate <=> Glycerone phosphate + D-Glyceraldehyde 3-phosphate (R01068, EC 4.1.2.13). Catalysed by fructose-bisphosphate aldolase, class II: fbaA (M9396_01155).
- D-Glyceraldehyde 3-phosphate <=> Glycerone phosphate (R01015, EC 5.3.1.1). Catalysed by triosephosphate isomerase (TIM): tpiA (M9396_02635).
- D-Glyceraldehyde 3-phosphate <=> 3-Phospho-D-glyceroyl phosphate. D-Glyceraldehyde 3-phosphate + Orthophosphate + NAD+ <=> 3-Phospho-D-glyceroyl phosphate + NADH + H+ (R01061, EC 1.2.1.12). Catalysed by glyceraldehyde 3-phosphate dehydrogenase (phosphorylating): gap (M9396_00200).
- D-Glyceraldehyde 3-phosphate + D-Fructose 6-phosphate <=> D-Erythrose 4-phosphate + D-Xylulose 5-phosphate. D-Fructose 6-phosphate + D-Glyceraldehyde 3-phosphate <=> D-Erythrose 4-phosphate + D-Xylulose 5-phosphate (R01067, EC 2.2.1.1). Catalysed by transketolase: tkt (M9396_03100).
- D-Glyceraldehyde 3-phosphate + Sedoheptulose 7-phosphate <=> D-Xylulose 5-phosphate + D-Ribose 5-phosphate. Sedoheptulose 7-phosphate + D-Glyceraldehyde 3-phosphate <=> D-Ribose 5-phosphate + D-Xylulose 5-phosphate (R01641, EC 2.2.1.1). Catalysed by transketolase: tkt.
- D-Ribose 5-phosphate <=> 5-Phospho-alpha-D-ribose 1-diphosphate. ATP + D-Ribose 5-phosphate <=> AMP + 5-Phospho-alpha-D-ribose 1-diphosphate (R01049, EC 2.7.6.1). Catalysed by ribose-phosphate pyrophosphokinase: M9396_00680.
- D-Ribose 5-phosphate <=> D-Ribulose 5-phosphate (R01056, EC 5.3.1.6). Catalysed by ribose 5-phosphate isomerase A: rpiA (M9396_01150).
- 2-Oxoadipate <=> Glutaryl-CoA. 2-Oxoadipate + CoA + NAD+ <=> Glutaryl-CoA + CO2 + NADH + H+ (R01933, EC 1.2.1.-). Catalysed by dihydrolipoyl dehydrogenase: lpdA; 2-oxoglutarate dehydrogenase E2 component (dihydrolipoamide succinyltransferase): odhB.
- Indole <=> L-Tryptophan. L-Serine + Indole <=> L-Tryptophan + H2O (R00674, EC 4.2.1.20). Catalysed by tryptophan synthase alpha chain: trpA; tryptophan synthase beta chain: trpB.
- Agmatine <=> Putrescine. Agmatine + H2O <=> Putrescine + Urea (R01157, EC 3.5.3.11). Catalysed by agmatinase: speB (M9396_01165).
- Prephenate <=> 3-(4-Hydroxyphenyl)pyruvate. Prephenate + NAD+ <=> 3-(4-Hydroxyphenyl)pyruvate + CO2 + NADH + H+ (R01728, EC 1.3.1.12). Catalysed by chorismate mutase / prephenate dehydrogenase: tyrA.
- (S)-Malate <=> Oxaloacetate. (S)-Malate + Quinone <=> Oxaloacetate + Hydroquinone (R00361, EC 1.1.5.4). Catalysed by malate dehydrogenase (quinone): mqo (M9396_03030).
- (S)-Malate <=> Fumarate. (S)-Malate <=> Fumarate + H2O (R01082, EC 4.2.1.2). Catalysed by fumarate hydratase, class II: fumC (M9396_00540).
- D-Glucose 1-phosphate <=> alpha-D-Glucose 6-phosphate (R00959, EC 5.4.2.2). Catalysed by phosphoglucomutase: M9396_00780.
- alpha-D-Glucose 6-phosphate <=> beta-D-Glucose 6-phosphate (R02739, EC 5.3.1.9). Catalysed by glucose-6-phosphate isomerase: pgi (M9396_02470).
- beta-D-Glucose 6-phosphate <=> D-Glucono-1,5-lactone 6-phosphate. beta-D-Glucose 6-phosphate + NADP+ <=> D-Glucono-1,5-lactone 6-phosphate + NADPH + H+ (R02736, EC 1.1.1.363, 1.1.1.49). Catalysed by glucose-6-phosphate 1-dehydrogenase: zwf (M9396_00135).
- D-Glucono-1,5-lactone 6-phosphate <=> 6-Phospho-D-gluconate. D-Glucono-1,5-lactone 6-phosphate + H2O <=> 6-Phospho-D-gluconate (R02035, EC 3.1.1.31). Catalysed by 6-phosphogluconolactonase: pgl (M9396_00705).
- 6-Phospho-D-gluconate <=> D-Ribulose 5-phosphate. 6-Phospho-D-gluconate + NADP+ <=> D-Ribulose 5-phosphate + CO2 + NADPH + H+ (R01528, EC 1.1.1.44). Catalysed by 6-phosphogluconate dehydrogenase: gndA (M9396_00030).
- 6-Phospho-D-gluconate <=> D-Ribulose 5-phosphate. 6-Phospho-D-gluconate + NAD+ <=> D-Ribulose 5-phosphate + CO2 + NADH + H+ (R10221, EC 1.1.1.343). Catalysed by 6-phosphogluconate dehydrogenase: gndA.
- beta-D-Glucose 6-phosphate <=> D-Glucono-1,5-lactone 6-phosphate. beta-D-Glucose 6-phosphate + NAD+ <=> D-Glucono-1,5-lactone 6-phosphate + NADH + H+ (R10907, EC 1.1.1.363). Catalysed by glucose-6-phosphate 1-dehydrogenase: zwf.
- alpha-D-Glucose 6-phosphate <=> beta-D-Fructose 6-phosphate (R02740, EC 5.3.1.9). Catalysed by glucose-6-phosphate isomerase: pgi.
- alpha-D-Glucose 6-phosphate <=> D-Fructose 6-phosphate (R13199, EC 5.3.1.9). Catalysed by glucose-6-phosphate isomerase: pgi.
- D-Glucose 1-phosphate <=> D-Glucose 6-phosphate (R08639, EC 5.4.2.2). Catalysed by phosphoglucomutase: M9396_00780.
- D-Glucose 6-phosphate <=> D-Fructose 6-phosphate (R00771, EC 5.3.1.9). Catalysed by glucose-6-phosphate isomerase: pgi.
- 1D-myo-Inositol 3-phosphate <=> myo-Inositol. 1D-myo-Inositol 3-phosphate + H2O <=> myo-Inositol + Orthophosphate (R01187, EC 3.1.3.25). Catalysed by myo-inositol-1(or 4)-monophosphatase: M9396_02995.
- L-Homoserine <=> O-Succinyl-L-homoserine. Succinyl-CoA + L-Homoserine <=> CoA + O-Succinyl-L-homoserine (R01777, EC 2.3.1.46). Catalysed by homoserine O-succinyltransferase/O-acetyltransferase: metA (M9396_02465).
- O-Succinyl-L-homoserine <=> Succinate + L-Cystathionine. O-Succinyl-L-homoserine + L-Cysteine <=> L-Cystathionine + Succinate (R03260, EC 2.5.1.48). Catalysed by cystathionine gamma-synthase: metB (M9396_02650).
- Succinate <=> Succinyl-CoA. ATP + Succinate + CoA <=> ADP + Orthophosphate + Succinyl-CoA (R00405, EC 6.2.1.5). Catalysed by succinyl-CoA synthetase alpha subunit: sucD (M9396_00740); succinyl-CoA synthetase beta subunit: sucC (M9396_00745).
- Succinate <=> Fumarate. Quinone + Succinate <=> Hydroquinone + Fumarate (R02164, EC 1.3.5.1). Catalysed by succinate dehydrogenase flavoprotein subunit: sdhA (M9396_00765); succinate dehydrogenase iron-sulfur subunit: M9396_00760; succinate dehydrogenase cytochrome b subunit: sdhC (M9396_00775); succinate dehydrogenase membrane anchor subunit: sdhD (M9396_00770).
- L-Threonine <=> 2-Oxobutanoate. L-Threonine <=> 2-Oxobutanoate + Ammonia (R00996, EC 4.3.1.19). Catalysed by threonine dehydratase: ilvA.
- Aminofructose 6-phosphate <=> Iminoerythrose 4-phosphate. Aminofructose 6-phosphate + D-Ribose 5-phosphate <=> Iminoerythrose 4-phosphate + Sedoheptulose 7-phosphate (R06590, EC 2.2.1.1). Catalysed by transketolase: tkt.
- AMP <=> ADP. ATP + AMP <=> 2 ADP (R00127, EC 2.7.4.3). Catalysed by adenylate kinase: adk (M9396_00910).
- IMP <=> 1-(5'-Phosphoribosyl)-5-formamido-4-imidazolecarboxamide. IMP + H2O <=> 1-(5'-Phosphoribosyl)-5-formamido-4-imidazolecarboxamide (R01127, EC 3.5.4.10). Catalysed by phosphoribosylaminoimidazolecarboxamide formyltransferase / IMP cyclohydrolase: purH (M9396_02895).
- IMP <=> Xanthosine 5'-phosphate. IMP + NAD+ + H2O <=> Xanthosine 5'-phosphate + NADH + H+ (R01130, EC 1.1.1.205). Catalysed by IMP dehydrogenase: guaB (M9396_03035).
- Sulfate <=> Adenylyl sulfate. ATP + Sulfate <=> Diphosphate + Adenylyl sulfate (R00529, EC 2.7.7.4). Catalysed by sulfate adenylyltransferase subunit 1: cysN (M9396_01625); sulfate adenylyltransferase subunit 2: cysD (M9396_01630).
- L-Leucine <=> 4-Methyl-2-oxopentanoate. L-Leucine + 2-Oxoglutarate <=> 4-Methyl-2-oxopentanoate + L-Glutamate (R01090, EC 2.6.1.42). Catalysed by branched-chain amino acid aminotransferase: M9396_02690.
- Apo-[acyl-carrier protein] <=> Acyl-carrier protein. CoA + Apo-[acyl-carrier protein] <=> Adenosine 3',5'-bisphosphate + Acyl-carrier protein (R01625, EC 2.7.8.7). Catalysed by holo-[acyl-carrier protein] synthase: acpS (M9396_02980).
- 1-(5'-Phosphoribosyl)-5-amino-4-(N-succinocarboxamide)-imidazole <=> 1-(5'-Phosphoribosyl)-5-amino-4-imidazolecarboxamide. 1-(5'-Phosphoribosyl)-5-amino-4-(N-succinocarboxamide)-imidazole <=> Fumarate + 1-(5'-Phosphoribosyl)-5-amino-4-imidazolecarboxamide (R04559, EC 4.3.2.2). Catalysed by adenylosuccinate lyase: purB (M9396_00435).
- 1-(5'-Phosphoribosyl)-5-amino-4-imidazolecarboxamide <=> 1-(5'-Phosphoribosyl)-5-formamido-4-imidazolecarboxamide. 10-Formyltetrahydrofolate + 1-(5'-Phosphoribosyl)-5-amino-4-imidazolecarboxamide <=> Tetrahydrofolate + 1-(5'-Phosphoribosyl)-5-formamido-4-imidazolecarboxamide (R04560, EC 2.1.2.3). Catalysed by phosphoribosylaminoimidazolecarboxamide formyltransferase / IMP cyclohydrolase: purH.
- 2-Octaprenyl-6-methoxy-1,4-benzoquinone <=> 2-Octaprenyl-3-methyl-6-methoxy-1,4-benzoquinone. 2-Octaprenyl-6-methoxy-1,4-benzoquinone + S-Adenosyl-L-methionine <=> 2-Octaprenyl-3-methyl-6-methoxy-1,4-benzoquinone + S-Adenosyl-L-homocysteine (R04990). Catalysed by demethylmenaquinone methyltransferase / 2-methoxy-6-polyprenyl-1,4-benzoquinol methylase: ubiE.
- 2-Octaprenyl-3-methyl-5-hydroxy-6-methoxy-1,4-benzoquinone <=> Ubiquinone-8. 2-Octaprenyl-3-methyl-5-hydroxy-6-methoxy-1,4-benzoquinone + S-Adenosyl-L-methionine <=> Ubiquinone-8 + S-Adenosyl-L-homocysteine (R05614, EC 2.1.1.64). Catalysed by 2-polyprenyl-6-hydroxyphenyl methylase / 3-demethylubiquinone-9 3-methyltransferase: ubiG.
- Enzyme N6-(dihydrolipoyl)lysine + NAD+ <=> Enzyme N6-(lipoyl)lysine + NADH + H+ (R07618, EC 1.8.1.4). Catalysed by dihydrolipoyl dehydrogenase: lpdA.

Other genes on the map
- plsX (M9396_00365): phosphate acyltransferase PlsX [K03621; EC 2.3.1.274]

Modules complete in this genome
- Valine/isoleucine biosynthesis, pyruvate => valine / 2-oxobutanoate => isoleucine (M00019)
- Cysteine biosynthesis, serine => cysteine (M00021)
- Shikimate pathway, phosphoenolpyruvate + erythrose-4P => chorismate (M00022)
- Tryptophan biosynthesis, chorismate => tryptophan (M00023)
- Riboflavin biosynthesis, plants and bacteria, GTP => riboflavin/FMN/FAD (M00125)
- Threonine biosynthesis, aspartate => homoserine => threonine (M00018)
- Leucine biosynthesis, 2-oxoisovalerate => 2-oxoisocaproate (M00432)

Related pathways
- Glycolysis / Gluconeogenesis; Citrate cycle (TCA cycle); Pentose phosphate pathway; Ubiquinone and other terpenoid-quinone biosynthesis; Arginine biosynthesis; Purine metabolism; Alanine, aspartate and glutamate metabolism; Glycine, serine and threonine metabolism; Monobactam biosynthesis; Cysteine and methionine metabolism; Valine, leucine and isoleucine degradation; Valine, leucine and isoleucine biosynthesis; Lysine biosynthesis; Histidine metabolism; Phenylalanine, tyrosine and tryptophan biosynthesis; Novobiocin biosynthesis; Starch and sucrose metabolism; Streptomycin biosynthesis; Glycerophospholipid metabolism; Glyoxylate and dicarboxylate metabolism; Butanoate metabolism; Riboflavin metabolism; Pantothenate and CoA biosynthesis; Porphyrin metabolism; Terpenoid backbone biosynthesis; Biosynthesis of various plant secondary metabolites
